NP_bin_2_pep (JianfengLiu1/Biohydrogen_GEMs_iMeta): Nucleotide Metabolism
Organism: an organism or community that the file does not name
28 reactions and 7 genes.
The model file names no subsystems; reactions are grouped by the subsystem or pathway that their identifiers have in BiGG, VMH, KEGG or MetaCyc, so a group may be only a fragment of its pathway.

1. Adenylate kinase (Inorganic triphosphate), EC 2.7.4.3
   AMP + Inorganic triphosphate <-> ADP + Diphosphate  (cytosol)
   Genes: NP_bin_2_GM001162

2. NCAIR synthetase and NCAIR mutase
   5-amino-1-(5-phospho-D-ribosyl)imidazole + ATP + Bicarbonate -> 5-amino-1-(5-phospho-D-ribosyl)imidazole-4-carboxylate + ADP + H+ + Phosphate  (cytosol)
   Genes: NP_bin_2_GM001164

3. DTTP cytidine 5'-phosphotransferase
   Cytidine + DTTP <-> CMP + DTDP + H+  (cytosol)
   Genes: NP_bin_2_GM001410

4. NAD kinase dTTP
   DTTP + Nicotinamide adenine dinucleotide <-> DTDP + H+ + Nicotinamide adenine dinucleotide phosphate  (cytosol)

5. CMP deaminase, EC 3.5.4.12
   CMP + H2O + H+ -> Ammonium + UMP  (cytosol)
   Genes: NP_bin_2_GM001413

6. Cytidine kinase (ATP)
   ATP + Cytidine -> ADP + CMP + H+  (cytosol)
   Genes: NP_bin_2_GM001410

7. Cytidine kinase (GTP)
   Cytidine + GTP -> CMP + GDP + H+  (cytosol)
   Genes: NP_bin_2_GM001410

8. Cytidylate kinase (dCMP,dGTP)
   Cytidine + DGTP <-> CMP + DGDP + H+  (cytosol)
   Genes: NP_bin_2_GM001410

9. DATP cytidine 5'-phosphotransferase
   Cytidine + DATP -> CMP + DADP + H+  (cytosol)
   Genes: NP_bin_2_GM001410

10. Deoxyadenosine kinase
   ATP + Deoxyadenosine -> ADP + DAMP + H+  (cytosol)
   Genes: NP_bin_2_GM000652

11. DATP uridine 5'-phosphotransferase
   DATP + Uridine -> DADP + UMP + H+  (cytosol)
   Genes: NP_bin_2_GM001410

12. DCTP cytidine 5'-phosphotransferase
   Cytidine + DCTP -> CMP + DCDP + H+  (cytosol)
   Genes: NP_bin_2_GM001410

13. ATP deoxyguanosine 5'-phosphotransferase
   ATP + Deoxyguanosine -> ADP + DGMP + H+  (cytosol)
   Genes: NP_bin_2_GM000652

14. DGTP uridine 5'-phosphotransferase
   DGTP + Uridine -> DGDP + UMP + H+  (cytosol)
   Genes: NP_bin_2_GM001410

15. Dihydoorotic acid dehydrogenase NAD
   (S)-Dihydroorotate + Nicotinamide adenine dinucleotide -> H+ + Nicotinamide adenine dinucleotide - reduced + Orotate  (cytosol)
   Genes: NP_bin_2_GM000733

16. DTTP uridine 5'-phosphotransferase
   DTTP + Uridine -> DTDP + UMP + H+  (cytosol)
   Genes: NP_bin_2_GM001410

17. DUTP cytidine 5'-phosphotransferase
   Cytidine + DUTP -> CMP + DUDP + H+  (cytosol)
   Genes: NP_bin_2_GM001410

18. DUTP uridine 5'-phosphotransferase
   DUTP + Uridine -> DUDP + UMP + H+  (cytosol)
   Genes: NP_bin_2_GM001410

19. Thymidine kinase (ATP:thymidine)
   ATP + Thymidine -> ADP + DTMP + H+  (cytosol)
   Genes: NP_bin_2_GM000699

20. UTP cytidine 5'-phosphotransferase
   Cytidine + UTP -> CMP + UDP + H+  (cytosol)
   Genes: NP_bin_2_GM001410

21. DCTP uridine 5'-phosphotransferase
   DCTP + Uridine -> DCDP + UMP + H+  (cytosol)
   Genes: NP_bin_2_GM001410

22. UTP uridine 5'-phosphotransferase
   Uridine + UTP -> UDP + UMP + H+  (cytosol)
   Genes: NP_bin_2_GM001410

23. Uridine kinase (ATP:Uridine)
   ATP + Uridine -> ADP + UMP + H+  (cytosol)
   Genes: NP_bin_2_GM001410

24. Uridine kinase (GTP:Uridine)
   GTP + Uridine -> GDP + UMP + H+  (cytosol)
   Genes: NP_bin_2_GM001410

25. Uridine kinase (ITP:Uridine)
   ITP + Uridine -> IDP + UMP + H+  (cytosol)
   Genes: NP_bin_2_GM001410

26. CTP synthase  NH3, EC 6.3.4.2
   ATP + Ammonium + UTP -> ADP + CTP + 2 H+ + Phosphate  (cytosol)

27. Deoxyuridine kinase (ATP:Deoxyuridine)
   ATP + Deoxyuridine -> ADP + DUMP + H+  (cytosol)
   Genes: NP_bin_2_GM000699

28. 5'-nucleotidase (dUMP)
   DUMP + H2O -> Deoxyuridine + Phosphate  (cytosol)
   Genes: NP_bin_2_GM000699

Genes: NP_bin_2_GM001162, NP_bin_2_GM001164, NP_bin_2_GM001410, NP_bin_2_GM001413, NP_bin_2_GM000652, NP_bin_2_GM000733, NP_bin_2_GM000699